1950498.0 (lanl/friendlyNets): Transport
Organism: Bacteroidales bacterium UBA3681
107 reactions and 57 genes.
The model file names no subsystems; reactions are grouped by the subsystem or pathway that their identifiers have in BiGG, VMH, KEGG or MetaCyc, so a group may be only a fragment of its pathway.

reaction | equation | compartment | EC | gene rule | PMID
rxn05318_c0: ADNt2r | H+ [extracellular space] + Adenosine [extracellular space] <=> Adenosine [cytosol] + H+ [cytosol] | several | - | MDA3821779.1 | -
rxn05561_c0: Transport of dicarboxylates, extracellular | Fumarate [extracellular space] + H+ [extracellular space] <=> Fumarate [cytosol] + H+ [cytosol] | several | 2.A.56.-.- | MDA3822012.1 | -
rxn08734_c0: hydrogenase (ubiquinone-8: 2 protons) (periplasm) | H2 [cytosol] + Ubiquinone-8 [cytosol] + 2 H+ [cytosol] => Ubiquinol-8 [cytosol] + 2 H+ [extracellular space] | several | 1.18.99.1 | MDA3821933.1 or MDA3823630.1 | -
rxn05654_c0: Transport of succinate, extracellular | Succinate [extracellular space] + H+ [extracellular space] <=> Succinate [cytosol] + H+ [cytosol] | several | 2.A.56.-.- | MDA3822012.1 | -
rxn05542_c0: oligopeptide-transporting ATPase | L-alanylglycine [extracellular space] + H2O [cytosol] + ATP [cytosol] => L-alanylglycine [cytosol] + ADP [cytosol] + Phosphate [cytosol] + H+ [cytosol] | several | 3.6.3.23, 3.A.1.5.- | MDA3822287.1 | -
rxn08376_c0: deoxyuridine transport in via proton symport (periplasm) | Deoxyuridine [extracellular space] + H+ [extracellular space] <=> Deoxyuridine [cytosol] + H+ [cytosol] | several | - | MDA3821779.1 | -
rxn05545_c0: Dipeptide transport via ABC system (ala-thr) | ala-L-Thr-L [extracellular space] + H2O [cytosol] + ATP [cytosol] => ala-L-Thr-L [cytosol] + ADP [cytosol] + Phosphate [cytosol] + H+ [cytosol] | several | 3.A.1.5.- | MDA3822287.1 | -
rxn11268_c0: phosphate ABC transporter permease protein | PPi [cytosol] + H+ [cytosol] => PPi [extracellular space] + H+ [extracellular space] | several | - | MDA3821604.1 | -
rxn05541_c0: Dipeptide transport via ABC system (ala-glu) | ala-L-glu-L [extracellular space] + H2O [cytosol] + ATP [cytosol] => ala-L-glu-L [cytosol] + ADP [cytosol] + Phosphate [cytosol] + H+ [cytosol] | several | 3.A.1.5.- | MDA3822287.1 | -
rxn05647_c0: salicin transport via PEP:Pyr PTS | Salicin [extracellular space] + Phosphoenolpyruvate [cytosol] <=> Salicin-6P [cytosol] + Pyruvate [cytosol] | several | - | MDA3821947.1 or MDA3821686.1 | -
rxn05569_c0: D-glucosamine transport via PEP:Pyr PTS | GLUM [extracellular space] + Phosphoenolpyruvate [cytosol] <=> D-Glucosamine phosphate [cytosol] + Pyruvate [cytosol] | several | - | MDA3821947.1 or MDA3821686.1 | -
rxn05560_c0: D-fructose transport via PEP:Pyr PTS | D-Fructose [extracellular space] + Phosphoenolpyruvate [cytosol] <=> D-fructose-1-phosphate [cytosol] + Pyruvate [cytosol] | several | - | MDA3821947.1 or MDA3821686.1 | -
rxn05617_c0: mannitol transport via PEP:Pyr PTS | D-Mannitol [extracellular space] + Phosphoenolpyruvate [cytosol] <=> D-mannitol-1-phosphate [cytosol] + Pyruvate [cytosol] | several | - | MDA3821947.1 or MDA3821686.1 | -
rxn05607_c0: maltose transport via PEP:Pyr PTS | Maltose [extracellular space] + Phosphoenolpyruvate [cytosol] <=> maltose-6-phosphate [cytosol] + Pyruvate [cytosol] | several | - | MDA3821947.1 or MDA3821686.1 | -
rxn05655_c0: sucrose transport via PEP:Pyr PTS | Sucrose [extracellular space] + Phosphoenolpyruvate [cytosol] <=> 6-Phosphosucrose [cytosol] + Pyruvate [cytosol] | several | - | MDA3821947.1 or MDA3821686.1 | -
rxn05567_c0: Galactitol transport via PEP:Pyr PTS | Dulcose [extracellular space] + Phosphoenolpyruvate [cytosol] <=> Galactitol 1-phosphate [cytosol] + Pyruvate [cytosol] | several | - | MDA3821947.1 or MDA3821686.1 | -
rxn05485_c0: N-Acetyl-D-glucosamine transport via PEP:Pyr PTS | N-Acetyl-D-glucosamine [extracellular space] + Phosphoenolpyruvate [cytosol] <=> N-Acetyl-D-glucosamine 6-phosphate [cytosol] + Pyruvate [cytosol] | several | - | MDA3821947.1 or MDA3821686.1 | -
rxn05501_c0: arbutin transport via PEP:Pyr PTS | Ursin [extracellular space] + Phosphoenolpyruvate [cytosol] <=> Arbutin-6P [cytosol] + Pyruvate [cytosol] | several | - | MDA3821947.1 or MDA3821686.1 | -
rxn09242_c0: D-sorbitol transport via PEP:Pyr PTS (periplasm) | Sorbitol [extracellular space] + Phosphoenolpyruvate [cytosol] <=> Sorbitol 6-phosphate [cytosol] + Pyruvate [cytosol] | several | - | MDA3821947.1 or MDA3821686.1 | -
rxn05610_c0: D-mannose transport via PEP:Pyr PTS | D-Mannose [extracellular space] + Phosphoenolpyruvate [cytosol] <=> D-mannose-6-phosphate [cytosol] + Pyruvate [cytosol] | several | - | MDA3821947.1 or MDA3821686.1 | -
rxn05226_c0: D-glucose transport via PEP:Pyr PTS | D-Glucose [extracellular space] + Phosphoenolpyruvate [cytosol] <=> Pyruvate [cytosol] + D-glucose-6-phosphate [cytosol] | several | - | MDA3821947.1 or MDA3821686.1 | -
rxn02005_c0: trehalose transport via PEP:Pyr PTS | TRHL [extracellular space] + Phosphoenolpyruvate [cytosol] <=> Pyruvate [cytosol] + Trehalose 6-phosphate [cytosol] | several | - | MDA3821947.1 or MDA3821686.1 | -
rxn08192_c0: Cob(1)alamin transport via ABC system (periplasm) | Cbl [extracellular space] + H2O [cytosol] + ATP [cytosol] => Cbl [cytosol] + ADP [cytosol] + Phosphate [cytosol] + H+ [cytosol] | several | 3.6.3.33 | MDA3821600.1 or MDA3821552.1 or MDA3821551.1 | -
rxn05316_c0: INSt2r | Inosine [extracellular space] + H+ [extracellular space] <=> H+ [cytosol] + Inosine [cytosol] | several | - | MDA3821779.1 | -
rxn05198_c0: Transport of cytidine, extracellular | Cytidine [extracellular space] + H+ [extracellular space] <=> H+ [cytosol] + Cytidine [cytosol] | several | - | MDA3821779.1 | -
rxn05161_c0: nonpolar-amino-acid-transporting ATPase | L-Leucine [extracellular space] + H2O [cytosol] + ATP [cytosol] => L-Leucine [cytosol] + ADP [cytosol] + Phosphate [cytosol] + H+ [cytosol] | several | 3.6.3.22 | MDA3822738.1 | -
rxn05200_c0: Transport of thymidine, extracellular | Thymidine [extracellular space] + H+ [extracellular space] <=> Thymidine [cytosol] + H+ [cytosol] | several | - | MDA3821779.1 | -
rxn05500_c0: L-arabinose transport via proton symport | L-Arabinose [extracellular space] + H+ [extracellular space] <=> L-Arabinose [cytosol] + H+ [cytosol] | several | - | MDA3822021.1 | -
rxn05526_c0: chromate transport out via proton antiport | chromate [cytosol] + H+ [extracellular space] <=> chromate [extracellular space] + H+ [cytosol] | several | 2.A.51.-.- | MDA3822418.1 | -
rxn05539_c0: oligopeptide-transporting ATPase | Cys-Gly [extracellular space] + H2O [cytosol] + ATP [cytosol] => Cys-Gly [cytosol] + ADP [cytosol] + Phosphate [cytosol] + H+ [cytosol] | several | 3.6.3.23, 3.A.1.5.- | MDA3823006.1 or MDA3822287.1 | -
rxn05466_c0: Ammonia transport via diffusion | NH3 [extracellular space] <=> NH3 [cytosol] | several | - | MDA3823409.1 or MDA3821503.1 | -
rxn08153_c0: arginine/ornithine antiporter (periplasm) | L-Arginine [extracellular space] + Ornithine [cytosol] <=> Ornithine [extracellular space] + L-Arginine [cytosol] | several | - | MDA3821808.1 or MDA3821807.1 | -
rxn05595_c0: potassium irreversible transport via proton symporter | K+ [extracellular space] + H+ [extracellular space] <=> K+ [cytosol] + H+ [cytosol] | several | 2.A.37.-.- | MDA3821398.1 or MDA3821399.1 | -
rxn08995_c0: NMN permease (periplasm) | Nicotinamide ribonucleotide [extracellular space] <=> Nicotinamide ribonucleotide [cytosol] | several | - | MDA3822035.1 | -
rxn05535_c0: oligopeptide-transporting ATPase | Gly-Met [extracellular space] + H2O [cytosol] + ATP [cytosol] => Gly-Met [cytosol] + ADP [cytosol] + Phosphate [cytosol] + H+ [cytosol] | several | 3.6.3.23, 3.A.1.5.- | MDA3822287.1 | -
rxn05145_c0: phosphate-transporting ATPase | Phosphate [extracellular space] + H2O [cytosol] + ATP [cytosol] => ADP [cytosol] + 2 Phosphate [cytosol] + H+ [cytosol] | several | 3.6.3.27, 3.A.1.7.-, 7.3.2.1 | MDA3822361.1 | -
rxn10113_c0: cytochrome oxidase bo3 (ubiquinol-8: 2.5 protons) | 0.5 O2 [cytosol] + 2.5 H+ [cytosol] + Ubiquinol-8 [cytosol] => H2O [cytosol] + 2.5 H+ [extracellular space] + Ubiquinone-8 [cytosol] | several | - | (MDA3823629.1 and (MDA3821933.1 or MDA3823630.1)) or MDA3822668.1 | -
rxn05317_c0: Transport of deoxyadenosine, extracellular | Deoxyadenosine [extracellular space] + H+ [extracellular space] <=> Deoxyadenosine [cytosol] + H+ [cytosol] | several | - | MDA3821779.1 | -
rxn05150_c0: zinc transport via ABC system | Zn2+ [extracellular space] + H2O [cytosol] + ATP [cytosol] => Zn2+ [cytosol] + ADP [cytosol] + Phosphate [cytosol] + H+ [cytosol] | several | 3.A.1.15.-, 7.2.2.s | MDA3822905.1 or MDA3822904.1 or MDA3822906.1 | -
rxn05199_c0: Uridine permease | Uridine [extracellular space] + H+ [extracellular space] <=> H+ [cytosol] + Uridine [cytosol] | several | - | MDA3821779.1 | -
rxn05533_c0: oligopeptide-transporting ATPase | ala-L-asp-L [extracellular space] + H2O [cytosol] + ATP [cytosol] => ala-L-asp-L [cytosol] + ADP [cytosol] + Phosphate [cytosol] + H+ [cytosol] | several | 3.6.3.23, 3.A.1.5.- | MDA3822287.1 | -
rxn05205_c0: Transport of deoxycytidine, extracellular | Deoxycytidine [extracellular space] + H+ [extracellular space] <=> H+ [cytosol] + Deoxycytidine [cytosol] | several | - | MDA3821779.1 | -
rxn12850_c0: Gly-Phe ABC transporters | Gly-Phe [extracellular space] + H2O [cytosol] + ATP [cytosol] => ADP [cytosol] + Phosphate [cytosol] + H+ [cytosol] + Gly-Phe [cytosol] | several | 3.A.1.5.- | MDA3822287.1 | -
rxn05671_c0: D-xylose transport in via proton symport | Xylose [extracellular space] + H+ [extracellular space] <=> Xylose [cytosol] + H+ [cytosol] | several | - | MDA3822021.1 or MDA3823493.1 or MDA3823938.1 | -
rxn12848_c0: Gly-Cys ABC transporters | Gly-Cys [extracellular space] + H2O [cytosol] + ATP [cytosol] => ADP [cytosol] + Phosphate [cytosol] + H+ [cytosol] + Gly-Cys [cytosol] | several | 3.A.1.5.- | MDA3822287.1 or MDA3824312.1 | -
rxn08323_c0: deoxyguanosine transport in via proton symport (periplasm) | Deoxyguanosine [extracellular space] + H+ [extracellular space] <=> H+ [cytosol] + Deoxyguanosine [cytosol] | several | - | MDA3821779.1 | -
rxn10122_c0: NADH dehydrogenase (ubiquinone-8 & 3.5 protons) | NADH [cytosol] + 4.5 H+ [cytosol] + Ubiquinone-8 [cytosol] <=> NAD [cytosol] + 3.5 H+ [extracellular space] + Ubiquinol-8 [cytosol] | several | 1.6.5.3 | MDA3822009.1 and MDA3822011.1 and MDA3822008.1 and (MDA3821454.1 or MDA3823945.1) and MDA3822010.1 and MDA3823946.1 | -
rxn05547_c0: oligopeptide-transporting ATPase | Gly-Gln [extracellular space] + H2O [cytosol] + ATP [cytosol] => ADP [cytosol] + Phosphate [cytosol] + H+ [cytosol] + Gly-Gln [cytosol] | several | 3.6.3.23, 3.A.1.5.- | MDA3822287.1 | -
rxn08343_c0: deoxyinosine transport in via proton symport (periplasm) | Deoxyinosine [extracellular space] + H+ [extracellular space] <=> Deoxyinosine [cytosol] + H+ [cytosol] | several | - | MDA3821779.1 | -
rxn05515_c0: ATP phosphohydrolase (vitamin B12-importing) | Vitamin B12r [extracellular space] + H2O [cytosol] + ATP [cytosol] => Vitamin B12r [cytosol] + ADP [cytosol] + Phosphate [cytosol] + H+ [cytosol] | several | 3.6.3.33 | MDA3821600.1 | -
rxn05566_c0: D-galactose transport in via proton symport | Galactose [extracellular space] + H+ [extracellular space] <=> H+ [cytosol] + Galactose [cytosol] | several | - | MDA3822021.1 | -
rxn08661_c0: glycine transport in via sodium symport (periplasm) | Glycine [extracellular space] + Na+ [extracellular space] <=> Na+ [cytosol] + Glycine [cytosol] | several | - | MDA3821681.1 | -
rxn08475_c0: iron (II) transport via diffusion (extracellular to periplasm) | Fe2+ [cytosol] <=> Fe2+ [extracellular space] | several | - | MDA3823542.1 | -
rxn05549_c0: monosaccharide-transporting ATPase | Thyminose [extracellular space] + H2O [cytosol] + ATP [cytosol] => Thyminose [cytosol] + ADP [cytosol] + Phosphate [cytosol] + H+ [cytosol] | several | 3.6.3.17 | MDA3821134.1 | -
rxn05170_c0: Maltose-ABC transport | H2O [cytosol] + ATP [cytosol] + Maltose [extracellular space] => ADP [cytosol] + Phosphate [cytosol] + H+ [cytosol] + Maltose [cytosol] | several | 3.6.3.18, 3.6.3.19, 3.A.1.1.- | MDA3822190.1 or MDA3822189.1 or MDA3823700.1 or MDA3823229.1 | -
rxn05312_c0: Inorganic phosphate transporter | Phosphate [cytosol] + H+ [cytosol] => Phosphate [extracellular space] + H+ [extracellular space] | several | 2.A.20.-.- | MDA3821604.1 | -
rxn12851_c0: Gly-Try ABC transporters | Gly-Tyr [extracellular space] + H2O [cytosol] + ATP [cytosol] => ADP [cytosol] + Phosphate [cytosol] + H+ [cytosol] + Gly-Tyr [cytosol] | several | 3.A.1.5.- | MDA3822287.1 | -
rxn05209_c0: Proton sodium antiport | H+ [cytosol] + Na+ [extracellular space] <=> H+ [extracellular space] + Na+ [cytosol] | several | - | MDA3822054.1 or MDA3822474.1 | -
rxn08234_c0: chloride (Cl-1) transport via diffusion (extracellular to periplasm) | Cl- [cytosol] <=> Cl- [extracellular space] | several | - | MDA3823207.1 or MDA3823207.1 | -
rxn05544_c0: oligopeptide-transporting ATPase | Ala-Leu [extracellular space] + H2O [cytosol] + ATP [cytosol] => ADP [cytosol] + Phosphate [cytosol] + H+ [cytosol] + Ala-Leu [cytosol] | several | 3.6.3.23, 3.A.1.5.- | MDA3822287.1 | -
rxn05537_c0: oligopeptide-transporting ATPase | gly-asp-L [extracellular space] + H2O [cytosol] + ATP [cytosol] => ADP [cytosol] + Phosphate [cytosol] + H+ [cytosol] + gly-asp-L [cytosol] | several | 3.6.3.23 | MDA3822287.1 | -
rxn05313_c0: phosphate transport in/out via three Na+ symporter | Phosphate [extracellular space] + 3 Na+ [extracellular space] <=> Phosphate [cytosol] + 3 Na+ [cytosol] | several | 2.A.58.-.- | MDA3822276.1 | -
rxn08287_c0: cytochrome oxidase bd (menaquinol-8: 2 protons) (periplasm) | 0.5 O2 [cytosol] + 2 H+ [cytosol] + Menaquinol 8 [cytosol] => H2O [cytosol] + 2 H+ [extracellular space] + Menaquinone 8 [cytosol] | several | - | MDA3821933.1 or MDA3823630.1 or MDA3822668.1 or MDA3823629.1 | -
rxn05538_c0: Dipeptide transport via ABC system (gly-pro-L) | gly-pro-L [extracellular space] + H2O [cytosol] + ATP [cytosol] => ADP [cytosol] + Phosphate [cytosol] + H+ [cytosol] + gly-pro-L [cytosol] | several | 3.A.1.5.- | MDA3822287.1 | -
rxn05651_c0: sulfate transport in via proton symport | Sulfate [extracellular space] + H+ [extracellular space] <=> Sulfate [cytosol] + H+ [cytosol] | several | 2.A.53.-.- | MDA3821698.1 | -
rxn12849_c0: Gly-Leu ABC transporters | Gly-Leu [extracellular space] + H2O [cytosol] + ATP [cytosol] => ADP [cytosol] + Phosphate [cytosol] + H+ [cytosol] + Gly-Leu [cytosol] | several | 3.A.1.5.- | MDA3822287.1 | -
rxn05179_c0: nonpolar-amino-acid-transporting ATPase | L-Isoleucine [extracellular space] + H2O [cytosol] + ATP [cytosol] => ADP [cytosol] + Phosphate [cytosol] + H+ [cytosol] + L-Isoleucine [cytosol] | several | 3.6.3.22 | MDA3822738.1 | -
rxn05223_c0: Biotin ABC transporter | BIOT [extracellular space] + H2O [cytosol] + ATP [cytosol] => BIOT [cytosol] + ADP [cytosol] + Phosphate [cytosol] + H+ [cytosol] | several | - | MDA3821453.1 | -
rxn05596_c0: potassium transport out via proton antiport | H+ [extracellular space] + K+ [cytosol] <=> H+ [cytosol] + K+ [extracellular space] | several | 2.A.37.-.- | MDA3824306.1 or MDA3824057.1 | -
rxn05187_c0: Vitamin ABC transport | Vitamin B12 [extracellular space] + H2O [cytosol] + ATP [cytosol] => Vitamin B12 [cytosol] + ADP [cytosol] + Phosphate [cytosol] + H+ [cytosol] | several | - | MDA3821552.1 or MDA3821600.1 or MDA3821551.1 | -
rxn05534_c0: Dipeptide transport via ABC system (gly-glu) | gly-glu-L [extracellular space] + H2O [cytosol] + ATP [cytosol] => ADP [cytosol] + Phosphate [cytosol] + H+ [cytosol] + gly-glu-L [cytosol] | several | - | MDA3822287.1 | -
rxn05540_c0: oligopeptide-transporting ATPase | Ala-Gln [extracellular space] + H2O [cytosol] + ATP [cytosol] => ADP [cytosol] + Phosphate [cytosol] + H+ [cytosol] + Ala-Gln [cytosol] | several | 3.6.3.23, 3.A.1.5.- | MDA3822287.1 | -
rxn05536_c0: Dipeptide transport via ABC system (met-ala) | met-L-ala-L [extracellular space] + H2O [cytosol] + ATP [cytosol] => ADP [cytosol] + Phosphate [cytosol] + H+ [cytosol] + met-L-ala-L [cytosol] | several | 3.A.1.5.- | MDA3822287.1 | -
rxn05168_c0: nonpolar-amino-acid-transporting ATPase | L-Valine [extracellular space] + H2O [cytosol] + ATP [cytosol] => ADP [cytosol] + Phosphate [cytosol] + H+ [cytosol] + L-Valine [cytosol] | several | 3.6.3.22 | MDA3822738.1 | -
rxn05546_c0: Dipeptide transport via ABC system (gly-asn) | gly-asn-L [extracellular space] + H2O [cytosol] + ATP [cytosol] => gly-asn-L [cytosol] + ADP [cytosol] + Phosphate [cytosol] + H+ [cytosol] | several | 3.A.1.5.- | MDA3822287.1 | -
rxn05206_c0: Potassium uptake | K+ [extracellular space] <=> K+ [cytosol] | several | 1.A.1.-.- | MDA3821119.1 or MDA3823066.1 | -
rxn05543_c0: oligopeptide-transporting ATPase | Ala-His [extracellular space] + H2O [cytosol] + ATP [cytosol] => ADP [cytosol] + Phosphate [cytosol] + H+ [cytosol] + Ala-His [cytosol] | several | 3.6.3.23, 3.A.1.5.- | MDA3822287.1 | -
rxn05646_c0: L-rhamnose transport via proton symport | L-Rhamnose [extracellular space] + H+ [extracellular space] <=> H+ [cytosol] + L-Rhamnose [cytosol] | several | - | MDA3823021.1 | -
rxn08070_c0: Adenosylcobalamin transport via ABC system (periplasm) | Calomide [extracellular space] + H2O [cytosol] + ATP [cytosol] => ADP [cytosol] + Phosphate [cytosol] + H+ [cytosol] + Calomide [cytosol] | several | 3.6.3.33 | MDA3821551.1 or MDA3821552.1 or MDA3821600.1 | -
rxn08098_c0: D-alanyl-D-alanine (DalaDala) transport via ABC system (periplasm) | Ala-Ala [extracellular space] + H2O [cytosol] + ATP [cytosol] => ADP [cytosol] + Phosphate [cytosol] + H+ [cytosol] + Ala-Ala [cytosol] | several | 3.6.3.23 | MDA3823006.1 | -
rxn27362_c0: TRANS-RXN-213.ce | Oxalate [extracellular space] + Formate [cytosol] <=> Formate [extracellular space] + Oxalate [cytosol] | several | - | MDA3821855.1 | -
rxn05319_c0: H2Ot5 | H2O [cytosol] => H2O [extracellular space] | several | - | - | -
rxn08924_c0: Mg2+-importing ATPase | Mg [extracellular space] + H2O [cytosol] + ATP [cytosol] => Mg [cytosol] + ADP [cytosol] + Phosphate [cytosol] + H+ [cytosol] | several | 3.6.3.2, 7.2.2.m | - | -
rxn05195_c0: ATP phosphohydrolase (ferric-ion-transporting) | fe3 [extracellular space] + H2O [cytosol] + ATP [cytosol] => fe3 [cytosol] + ADP [cytosol] + Phosphate [cytosol] + H+ [cytosol] | several | 3.6.3.30, 7.2.2.e | - | -
rxn05468_c0: O2 transport via diffusion | O2 [extracellular space] <=> O2 [cytosol] | several | - | - | -
rxn05467_c0: CO2 transporter via diffusion | CO2 [extracellular space] <=> CO2 [cytosol] | several | - | - | -
rxn12549_c0: 4-Hydroxybenzoate transport via proton symport | H+ [extracellular space] + 4-Hydroxybenzoate [extracellular space] => 4-Hydroxybenzoate [cytosol] + H+ [cytosol] | several | - | - | -
rxn10832_c0: CoA transporter | CoA [extracellular space] => CoA [cytosol] | several | - | - | -
rxn05514_c0: calcium transport in/out via proton antiporter | Ca2+ [extracellular space] + H+ [cytosol] => Ca2+ [cytosol] + H+ [extracellular space] | several | 2.A.19.-.- | - | -
rxn10481_c0: Copper transport via ABC system | H2O [cytosol] + ATP [cytosol] + Cu2+ [extracellular space] => ADP [cytosol] + Phosphate [cytosol] + Cu2+ [cytosol] + H+ [cytosol] | several | - | - | -
rxn05722_c0: Trimetaphosphate transport in via proton symport | H+ [extracellular space] + Thiamine phosphate [extracellular space] => H+ [cytosol] + Thiamine phosphate [cytosol] | several | - | - | -
rxn08318_c0: Fatty acid (dodecanoate) transport via facilitated irreversible diffusion (extracellular to periplasm) | ddca [extracellular space] => ddca [cytosol] | several | - | - | -
rxn09689_c0: Transport of 7,8-diaminononanoate, extracellular | 7-8-Diaminononanoate [cytosol] + H+ [cytosol] => H+ [extracellular space] + 7-8-Diaminononanoate [extracellular space] | several | - | - | -
rxn05148_c0: Heme transport via ABC system | H2O [cytosol] + ATP [cytosol] + Heme [extracellular space] => ADP [cytosol] + Phosphate [cytosol] + Heme [cytosol] + H+ [cytosol] | several | - | - | -
rxn05663_c0: L-tryptophan transport in via proton symport | L-Tryptophan [extracellular space] + H+ [extracellular space] => L-Tryptophan [cytosol] + H+ [cytosol] | several | 2.A.3.1.- | - | -
rxn10163_c0: Tetradecanoate transport via proton symport | H+ [extracellular space] + Myristic acid [extracellular space] => H+ [cytosol] + Myristic acid [cytosol] | several | - | - | -
rxn05618_c0: manganese transport in via proton symport | Mn2+ [extracellular space] + H+ [extracellular space] => Mn2+ [cytosol] + H+ [cytosol] | several | 2.A.55.-.- | - | -
rxn08241_c0: cobalt (Co+2) transport via diffusion (extracellular to periplasm) | Co2+ [extracellular space] => Co2+ [cytosol] | several | - | - | -
rxn09701_c0: Transport of 8-amino-7-oxononanoate, extracellular | H+ [extracellular space] + 8-Amino-7-oxononanoate [extracellular space] => H+ [cytosol] + 8-Amino-7-oxononanoate [cytosol] | several | - | - | -
rxn05255_c0: folate transport via proton simport | H+ [extracellular space] + Folate [extracellular space] => H+ [cytosol] + Folate [cytosol] | several | - | - | -
rxn07917_c0: 1,2 diacylglycerol transport via flipping (periplasm to cytoplasm, n-C18:0) | 1,2-Diacyl-sn-glycerol dioctadecanoyl [extracellular space] => 1,2-Diacyl-sn-glycerol dioctadecanoyl [cytosol] | several | - | - | -
rxn29769_c0: TRANS-RXNAVI-26732 | H2O [cytosol] + ATP [cytosol] + Glycerol [extracellular space] => ADP [cytosol] + Phosphate [cytosol] + H+ [cytosol] + Glycerol [cytosol] | several | - | - | -
rxn08921_c0: magnesium (Mg+2) transport in/out via proton antiport (periplasm) | 2 H+ [cytosol] + Mg [extracellular space] => 2 H+ [extracellular space] + Mg [cytosol] | several | - | - | -
rxn29260_c0: TRANS-RXNBWI-115525 | H+ [cytosol] + fe3 [extracellular space] => H+ [extracellular space] + fe3 [cytosol] | several | - | - | -
rxn11382_c0: Butyrate_exchange | Butyrate [extracellular space] => Butyrate [cytosol] | several | - | - | -
rxn05160_c0: monosaccharide-transporting ATPase | D-Ribose [extracellular space] + H2O [cytosol] + ATP [cytosol] => ADP [cytosol] + Phosphate [cytosol] + H+ [cytosol] + D-Ribose [cytosol] | several | 3.6.3.17 | MDA3821134.1 | -
rxn05644_c0: D-ribose transport out via ABC system | H2O [cytosol] + ATP [cytosol] + D-Ribose [cytosol] => ADP [cytosol] + Phosphate [cytosol] + H+ [cytosol] + D-Ribose [extracellular space] | several | 3.A.1.2.- | MDA3821134.1 | -